A KEGG organism pathway
Organism: Streptococcus iners (Prokaryotes > Bacteria > Bacilli > Streptococcus)
Derived from the reference map by orthology, which does not show that the pathway is active here.
Only part of this genome's gene assignments is listed here. (part 1 of 3)

[Reaction sequence 1 (genes listed for only part of it)]
(1) Acetyl-[acyl-carrier protein] + Malonyl-[acyl-carrier protein] <=> Acetoacetyl-[acp]. Acetyl-[acyl-carrier protein] + Malonyl-[acyl-carrier protein] <=> Acetoacetyl-[acp] + CO2 + Acyl-carrier protein (R04355, EC 2.3.1.179). Catalysed by 3-oxoacyl-[acyl-carrier-protein] synthase II: fabF (PW252_09285).
(2) Acetoacetyl-[acp] <=> (3R)-3-Hydroxybutanoyl-[acyl-carrier protein]. Reaction R04533.
(3) (3R)-3-Hydroxybutanoyl-[acyl-carrier protein] <=> But-2-enoyl-[acyl-carrier protein]. (3R)-3-Hydroxybutanoyl-[acyl-carrier protein] <=> But-2-enoyl-[acyl-carrier protein] + H2O (R04428, EC 4.2.1.59). Catalysed by 3-hydroxyacyl-[acyl-carrier-protein] dehydratase: fabZ (PW252_09275).
(4) But-2-enoyl-[acyl-carrier protein] <=> Butyryl-[acp]. Reaction R04429 or R04430.
(5) Butyryl-[acp] + Malonyl-[acyl-carrier protein] <=> 3-Oxohexanoyl-[acp]. Butyryl-[acp] + Malonyl-[acyl-carrier protein] <=> 3-Oxohexanoyl-[acp] + CO2 + Acyl-carrier protein (R04952, EC 2.3.1.179). Catalysed by 3-oxoacyl-[acyl-carrier-protein] synthase II: fabF.
(6) 3-Oxohexanoyl-[acp] <=> (3R)-3-Hydroxyhexanoyl-[acyl-carrier protein]. Reaction R04953.
(7) (3R)-3-Hydroxyhexanoyl-[acyl-carrier protein] <=> trans-Hex-2-enoyl-[acp]. (3R)-3-Hydroxyhexanoyl-[acyl-carrier protein] <=> trans-Hex-2-enoyl-[acp] + H2O (R04954, EC 4.2.1.59). Catalysed by 3-hydroxyacyl-[acyl-carrier-protein] dehydratase: fabZ.
(8) trans-Hex-2-enoyl-[acp] <=> Hexanoyl-[acp]. Reaction R04955 or R04956.
(9) Hexanoyl-[acp] + Malonyl-[acyl-carrier protein] <=> 3-Oxooctanoyl-[acp]. Hexanoyl-[acp] + Malonyl-[acyl-carrier protein] <=> 3-Oxooctanoyl-[acp] + CO2 + Acyl-carrier protein (R04957, EC 2.3.1.179). Catalysed by 3-oxoacyl-[acyl-carrier-protein] synthase II: fabF.
(10) 3-Oxooctanoyl-[acp] <=> (3R)-3-Hydroxyoctanoyl-[acyl-carrier protein]. Reaction R04536.
(11) (3R)-3-Hydroxyoctanoyl-[acyl-carrier protein] <=> trans-Oct-2-enoyl-[acp]. (3R)-3-Hydroxyoctanoyl-[acyl-carrier protein] <=> trans-Oct-2-enoyl-[acp] + H2O (R04537, EC 4.2.1.59). Catalysed by 3-hydroxyacyl-[acyl-carrier-protein] dehydratase: fabZ.
(12) trans-Oct-2-enoyl-[acp] <=> Octanoyl-[acp]. Reaction R04958 or R04959.
(13) Octanoyl-[acp] + Malonyl-[acyl-carrier protein] <=> 3-Oxodecanoyl-[acp]. Octanoyl-[acp] + Malonyl-[acyl-carrier protein] <=> 3-Oxodecanoyl-[acp] + CO2 + Acyl-carrier protein (R04960, EC 2.3.1.179). Catalysed by 3-oxoacyl-[acyl-carrier-protein] synthase II: fabF.
(14) 3-Oxodecanoyl-[acp] <=> (3R)-3-Hydroxydecanoyl-[acyl-carrier protein]. Reaction R04534.
(15) (3R)-3-Hydroxydecanoyl-[acyl-carrier protein] <=> trans-Dec-2-enoyl-[acp]. (3R)-3-Hydroxydecanoyl-[acyl-carrier protein] <=> trans-Dec-2-enoyl-[acp] + H2O (R04535, EC 4.2.1.59). Catalysed by 3-hydroxyacyl-[acyl-carrier-protein] dehydratase: fabZ.
(16) trans-Dec-2-enoyl-[acp] <=> Decanoyl-[acp]. Reaction R04961 or R04962.
(17) Decanoyl-[acp] + Malonyl-[acyl-carrier protein] <=> 3-Oxododecanoyl-[acp]. Decanoyl-[acp] + Malonyl-[acyl-carrier protein] <=> 3-Oxododecanoyl-[acp] + CO2 + Acyl-carrier protein (R04963, EC 2.3.1.179). Catalysed by 3-oxoacyl-[acyl-carrier-protein] synthase II: fabF.
(18) 3-Oxododecanoyl-[acp] <=> (3R)-3-Hydroxydodecanoyl-[acyl-carrier protein]. Reaction R04964.
(19) (3R)-3-Hydroxydodecanoyl-[acyl-carrier protein] <=> trans-Dodec-2-enoyl-[acp]. (3R)-3-Hydroxydodecanoyl-[acyl-carrier protein] <=> trans-Dodec-2-enoyl-[acp] + H2O (R04965, EC 4.2.1.59). Catalysed by 3-hydroxyacyl-[acyl-carrier-protein] dehydratase: fabZ.
(20) trans-Dodec-2-enoyl-[acp] <=> Dodecanoyl-[acyl-carrier protein]. Reaction R04724 or R04725.
(21) Dodecanoyl-[acyl-carrier protein] + Malonyl-[acyl-carrier protein] <=> 3-Oxotetradecanoyl-[acp]. Dodecanoyl-[acyl-carrier protein] + Malonyl-[acyl-carrier protein] <=> 3-Oxotetradecanoyl-[acp] + CO2 + Acyl-carrier protein (R04726, EC 2.3.1.179). Catalysed by 3-oxoacyl-[acyl-carrier-protein] synthase II: fabF.
(22) 3-Oxotetradecanoyl-[acp] <=> (3R)-3-Hydroxytetradecanoyl-[acyl-carrier protein]. Reaction R04566.
(23) (3R)-3-Hydroxytetradecanoyl-[acyl-carrier protein] <=> trans-Tetradec-2-enoyl-[acp]. (3R)-3-Hydroxytetradecanoyl-[acyl-carrier protein] <=> trans-Tetradec-2-enoyl-[acp] + H2O (R04568, EC 4.2.1.59). Catalysed by 3-hydroxyacyl-[acyl-carrier-protein] dehydratase: fabZ.
(24) trans-Tetradec-2-enoyl-[acp] <=> Tetradecanoyl-[acp]. Reaction R04966 or R04967.
(25) Tetradecanoyl-[acp] + Malonyl-[acyl-carrier protein] <=> 3-Oxohexadecanoyl-[acp]. Tetradecanoyl-[acp] + Malonyl-[acyl-carrier protein] <=> 3-Oxohexadecanoyl-[acp] + CO2 + Acyl-carrier protein (R04968, EC 2.3.1.179). Catalysed by 3-oxoacyl-[acyl-carrier-protein] synthase II: fabF.
(26) 3-Oxohexadecanoyl-[acp] <=> (3R)-3-Hydroxypalmitoyl-[acyl-carrier protein]. Reaction R04543.
(27) (3R)-3-Hydroxypalmitoyl-[acyl-carrier protein] <=> trans-Hexadec-2-enoyl-[acp]. (3R)-3-Hydroxypalmitoyl-[acyl-carrier protein] <=> trans-Hexadec-2-enoyl-[acp] + H2O (R04544, EC 4.2.1.59). Catalysed by 3-hydroxyacyl-[acyl-carrier-protein] dehydratase: fabZ.
(28) trans-Hexadec-2-enoyl-[acp] <=> Hexadecanoyl-[acp]. Reaction R04969 or R04970.

[Reaction sequence 2 (genes listed for only part of it)]
(1) 5-Phospho-alpha-D-ribose 1-diphosphate + L-Glutamine <=> 5-Phosphoribosylamine. 5-Phosphoribosylamine + Diphosphate + L-Glutamate <=> L-Glutamine + 5-Phospho-alpha-D-ribose 1-diphosphate + H2O (R01072, EC 2.4.2.14). Catalysed by amidophosphoribosyltransferase: purF (PW252_00220).
(2) 5-Phosphoribosylamine <=> 5'-Phosphoribosylglycinamide. ATP + 5-Phosphoribosylamine + Glycine <=> ADP + Orthophosphate + 5'-Phosphoribosylglycinamide (R04144, EC 6.3.4.13). Catalysed by phosphoribosylamine---glycine ligase: purD (PW252_00250).
(3) 5'-Phosphoribosylglycinamide <=> 5'-Phosphoribosyl-N-formylglycinamide. 10-Formyltetrahydrofolate + 5'-Phosphoribosylglycinamide <=> Tetrahydrofolate + 5'-Phosphoribosyl-N-formylglycinamide (R04325, EC 2.1.2.2). Catalysed by phosphoribosylglycinamide formyltransferase 1: purN (PW252_00230).
(4) 5'-Phosphoribosyl-N-formylglycinamide <=> 2-(Formamido)-N1-(5'-phosphoribosyl)acetamidine. ATP + 5'-Phosphoribosyl-N-formylglycinamide + L-Glutamine + H2O <=> ADP + Orthophosphate + 2-(Formamido)-N1-(5'-phosphoribosyl)acetamidine + L-Glutamate (R04463, EC 6.3.5.3). Catalysed by phosphoribosylformylglycinamidine synthase: PW252_00215.
(5) 2-(Formamido)-N1-(5'-phosphoribosyl)acetamidine <=> Aminoimidazole ribotide. ATP + 2-(Formamido)-N1-(5'-phosphoribosyl)acetamidine <=> ADP + Orthophosphate + Aminoimidazole ribotide (R04208, EC 6.3.3.1). Catalysed by phosphoribosylformylglycinamidine cyclo-ligase: purM (PW252_00225).
(6) Aminoimidazole ribotide <=> 5-Carboxyamino-1-(5-phospho-D-ribosyl)imidazole. ATP + Aminoimidazole ribotide + HCO3- <=> ADP + Orthophosphate + 5-Carboxyamino-1-(5-phospho-D-ribosyl)imidazole (R07404, EC 6.3.4.18). Catalysed by 5-(carboxyamino)imidazole ribonucleotide synthase: purK (PW252_00260).
(7) 5-Carboxyamino-1-(5-phospho-D-ribosyl)imidazole <=> 1-(5-Phospho-D-ribosyl)-5-amino-4-imidazolecarboxylate (R07405, EC 5.4.99.18). Catalysed by 5-(carboxyamino)imidazole ribonucleotide mutase: purE (PW252_00255).
(8) 1-(5-Phospho-D-ribosyl)-5-amino-4-imidazolecarboxylate <=> 1-(5'-Phosphoribosyl)-5-amino-4-(N-succinocarboxamide)-imidazole. Reaction R04591.
(9) 1-(5'-Phosphoribosyl)-5-amino-4-(N-succinocarboxamide)-imidazole <=> 1-(5'-Phosphoribosyl)-5-amino-4-imidazolecarboxamide. 1-(5'-Phosphoribosyl)-5-amino-4-(N-succinocarboxamide)-imidazole <=> Fumarate + 1-(5'-Phosphoribosyl)-5-amino-4-imidazolecarboxamide (R04559, EC 4.3.2.2). Catalysed by adenylosuccinate lyase: purB (PW252_00265).
(10) 1-(5'-Phosphoribosyl)-5-amino-4-imidazolecarboxamide <=> 1-(5'-Phosphoribosyl)-5-formamido-4-imidazolecarboxamide. 10-Formyltetrahydrofolate + 1-(5'-Phosphoribosyl)-5-amino-4-imidazolecarboxamide <=> Tetrahydrofolate + 1-(5'-Phosphoribosyl)-5-formamido-4-imidazolecarboxamide (R04560, EC 2.1.2.3). Catalysed by phosphoribosylaminoimidazolecarboxamide formyltransferase / IMP cyclohydrolase: purH (PW252_00235).
(11) 1-(5'-Phosphoribosyl)-5-formamido-4-imidazolecarboxamide <=> IMP. IMP + H2O <=> 1-(5'-Phosphoribosyl)-5-formamido-4-imidazolecarboxamide (R01127, EC 3.5.4.10). Catalysed by phosphoribosylaminoimidazolecarboxamide formyltransferase / IMP cyclohydrolase: purH.

[Reaction sequence 3 (genes listed for only part of it)]
(1) Pyruvate <=> (S)-2-Acetolactate. (S)-2-Acetolactate + CO2 <=> 2 Pyruvate (R00226, EC 2.2.1.6). Catalysed by acetolactate synthase I/II/III large subunit: PW252_09665; acetolactate synthase I/III small subunit: ilvN (PW252_09660).
(2) (S)-2-Acetolactate <=> 3-Hydroxy-3-methyl-2-oxobutanoic acid (R05071, EC 1.1.1.86). Catalysed by ketol-acid reductoisomerase: ilvC (PW252_09655).
(3) 3-Hydroxy-3-methyl-2-oxobutanoic acid => (R)-2,3-Dihydroxy-3-methylbutanoate. (R)-2,3-Dihydroxy-3-methylbutanoate + NADP+ <=> 3-Hydroxy-3-methyl-2-oxobutanoic acid + NADPH + H+ (R04440, EC 1.1.1.86). Catalysed by ketol-acid reductoisomerase: ilvC.
  Alternative to steps 2-3: (S)-2-Acetolactate => (R)-2,3-Dihydroxy-3-methylbutanoate. (R)-2,3-Dihydroxy-3-methylbutanoate + NADP+ <=> (S)-2-Acetolactate + NADPH + H+ (R04439, EC 1.1.1.86). Catalysed by ketol-acid reductoisomerase: ilvC.
(4) (R)-2,3-Dihydroxy-3-methylbutanoate <=> 3-Methyl-2-oxobutanoic acid. (R)-2,3-Dihydroxy-3-methylbutanoate <=> 3-Methyl-2-oxobutanoic acid + H2O (R04441, EC 4.2.1.9). Catalysed by dihydroxy-acid dehydratase: ilvD (PW252_09685).
(5) 3-Methyl-2-oxobutanoic acid <=> L-Valine. Reaction R01214.
(6) New starting compound: 2-Oxobutanoate <=> (S)-2-Aceto-2-hydroxybutanoate. Pyruvate + 2-Oxobutanoate <=> (S)-2-Aceto-2-hydroxybutanoate + CO2 (R08648, EC 2.2.1.6). Catalysed by acetolactate synthase I/II/III large subunit: PW252_09665; acetolactate synthase I/III small subunit: ilvN.
(7) (S)-2-Aceto-2-hydroxybutanoate <=> (R)-3-Hydroxy-3-methyl-2-oxopentanoate (R05069, EC 1.1.1.86). Catalysed by ketol-acid reductoisomerase: ilvC.
(8) (R)-3-Hydroxy-3-methyl-2-oxopentanoate => (R)-2,3-Dihydroxy-3-methylpentanoate. (R)-2,3-Dihydroxy-3-methylpentanoate + NADP+ <=> (R)-3-Hydroxy-3-methyl-2-oxopentanoate + NADPH + H+ (R05068, EC 1.1.1.86). Catalysed by ketol-acid reductoisomerase: ilvC.
(9) (R)-2,3-Dihydroxy-3-methylpentanoate <=> (S)-3-Methyl-2-oxopentanoic acid. (R)-2,3-Dihydroxy-3-methylpentanoate <=> (S)-3-Methyl-2-oxopentanoic acid + H2O (R05070, EC 4.2.1.9). Catalysed by dihydroxy-acid dehydratase: ilvD.
(10) (S)-3-Methyl-2-oxopentanoic acid <=> L-Isoleucine. Reaction R02199.

[Reaction sequence 4]
(1) ADP <=> dADP. dADP + Thioredoxin disulfide + H2O <=> Thioredoxin + ADP (R02017, EC 1.17.4.1). Catalysed by ribonucleoside-diphosphate reductase alpha chain: nrdE (PW252_07285); ribonucleoside-diphosphate reductase beta chain: nrdF (PW252_07290).
(2) dADP <=> dATP. ATP + dADP <=> ADP + dATP (R01137, EC 2.7.4.6). Catalysed by nucleoside-diphosphate kinase: ndk (PW252_05830).
(3) New starting compound: GDP <=> dGDP. dGDP + Thioredoxin disulfide + H2O <=> GDP + Thioredoxin (R02019, EC 1.17.4.1). Catalysed by ribonucleoside-diphosphate reductase alpha chain: nrdE; ribonucleoside-diphosphate reductase beta chain: nrdF.
(4) dGDP <=> dGTP. ATP + dGDP <=> ADP + dGTP (R01857, EC 2.7.4.6). Catalysed by nucleoside-diphosphate kinase: ndk.
(5) New starting compound: CDP <=> dCDP. dCDP + Thioredoxin disulfide + H2O <=> Thioredoxin + CDP (R02024, EC 1.17.4.1). Catalysed by ribonucleoside-diphosphate reductase alpha chain: nrdE; ribonucleoside-diphosphate reductase beta chain: nrdF.
(6) dCDP <=> dCTP. ATP + dCDP <=> ADP + dCTP (R02326, EC 2.7.4.6). Catalysed by nucleoside-diphosphate kinase: ndk.
(7) New starting compound: UDP <=> dUDP. dUDP + Thioredoxin disulfide + H2O <=> Thioredoxin + UDP (R02018, EC 1.17.4.1). Catalysed by ribonucleoside-diphosphate reductase alpha chain: nrdE; ribonucleoside-diphosphate reductase beta chain: nrdF.
(8) dUDP <=> dUTP. ATP + dUDP <=> ADP + dUTP (R02331, EC 2.7.4.6). Catalysed by nucleoside-diphosphate kinase: ndk.

[Reaction sequence 5 (genes listed for only part of it)]
(1) Cob(II)yrinate a,c diamide <=> Adenosyl cobyrinate a,c diamide. Reaction R12184.
(2) Adenosyl cobyrinate a,c diamide <=> Adenosyl cobyrinate hexaamide. Reaction R05225.
(3) Adenosyl cobyrinate hexaamide <=> Adenosyl cobinamide. ATP + Adenosyl cobyrinate hexaamide + (R)-1-Aminopropan-2-ol <=> ADP + Orthophosphate + Adenosyl cobinamide (R07302, EC 6.3.1.10). Catalysed by adenosylcobinamide-phosphate synthase: cbiB (PW252_06770).
(4) Adenosyl cobinamide <=> Adenosyl cobinamide phosphate. Adenosyl cobinamide + ATP <=> Adenosyl cobinamide phosphate + ADP (R05221, EC 2.7.1.156). Catalysed by adenosylcobinamide kinase / adenosylcobinamide-phosphate guanylyltransferase: cobU (PW252_06645). Alternatively: Adenosyl cobinamide + GTP <=> Adenosyl cobinamide phosphate + GDP (R06558, EC 2.7.1.156). Catalysed by adenosylcobinamide kinase / adenosylcobinamide-phosphate guanylyltransferase: cobU.
  Alternative to steps 3-4: Adenosyl cobyrinate hexaamide <=> Adenosyl cobinamide phosphate. Adenosyl cobyrinate hexaamide + D-1-Aminopropan-2-ol O-phosphate + ATP <=> Adenosyl cobinamide phosphate + ADP + Orthophosphate (R06529, EC 6.3.1.10). Catalysed by adenosylcobinamide-phosphate synthase: cbiB.
(5) Adenosyl cobinamide phosphate <=> Adenosine-GDP-cobinamide. Adenosyl cobinamide phosphate + GTP <=> Adenosine-GDP-cobinamide + Diphosphate (R05222, EC 2.7.7.62). Catalysed by adenosylcobinamide kinase / adenosylcobinamide-phosphate guanylyltransferase: cobU.
(6) New starting compound: Dimethylbenzimidazole <=> N1-(5-Phospho-alpha-D-ribosyl)-5,6-dimethylbenzimidazole. Nicotinate D-ribonucleotide + Dimethylbenzimidazole <=> Nicotinate + N1-(5-Phospho-alpha-D-ribosyl)-5,6-dimethylbenzimidazole + H+ (R04148, EC 2.4.2.21). Catalysed by nicotinate-nucleotide--dimethylbenzimidazole phosphoribosyltransferase: cobT (PW252_06785).
(7) N1-(5-Phospho-alpha-D-ribosyl)-5,6-dimethylbenzimidazole <=> alpha-Ribazole. Reaction R04594.
(8) Adenosine-GDP-cobinamide + alpha-Ribazole <=> Cobamide coenzyme. Cobamide coenzyme + GMP <=> Adenosine-GDP-cobinamide + alpha-Ribazole (R05223, EC 2.7.8.26). Catalysed by adenosylcobinamide-GDP ribazoletransferase: cobS (PW252_06640).

[Reaction sequence 6 (genes listed for only part of it)]
(1) D-Fructose 6-phosphate <=> D-Glucosamine 6-phosphate. L-Glutamine + D-Fructose 6-phosphate <=> L-Glutamate + D-Glucosamine 6-phosphate (R00768, EC 2.6.1.16). Catalysed by glutamine---fructose-6-phosphate transaminase (isomerizing): glmS (PW252_04810).
(2) D-Glucosamine 6-phosphate <=> alpha-D-Glucosamine 1-phosphate. alpha-D-Glucosamine 1-phosphate <=> D-Glucosamine 6-phosphate (R02060, EC 5.4.2.10). Catalysed by phosphoglucosamine mutase: glmM (PW252_07910).
(3) alpha-D-Glucosamine 1-phosphate <=> N-Acetyl-alpha-D-glucosamine 1-phosphate. Acetyl-CoA + alpha-D-Glucosamine 1-phosphate <=> CoA + N-Acetyl-alpha-D-glucosamine 1-phosphate (R05332, EC 2.3.1.157). Catalysed by bifunctional UDP-N-acetylglucosamine pyrophosphorylase / glucosamine-1-phosphate N-acetyltransferase: glmU (PW252_03405).
(4) N-Acetyl-alpha-D-glucosamine 1-phosphate <=> UDP-N-acetyl-alpha-D-glucosamine. UTP + N-Acetyl-alpha-D-glucosamine 1-phosphate <=> Diphosphate + UDP-N-acetyl-alpha-D-glucosamine (R00416, EC 2.7.7.23). Catalysed by bifunctional UDP-N-acetylglucosamine pyrophosphorylase / glucosamine-1-phosphate N-acetyltransferase: glmU.
(5) UDP-N-acetyl-alpha-D-glucosamine <=> UDP-N-acetyl-3-(1-carboxyvinyl)-D-glucosamine. Reaction R00660.
(6) UDP-N-acetyl-3-(1-carboxyvinyl)-D-glucosamine <=> UDP-N-acetylmuramate. UDP-N-acetylmuramate + NAD+ <=> UDP-N-acetyl-3-(1-carboxyvinyl)-D-glucosamine + NADH + H+ (R03191, EC 1.3.1.98). Catalysed by UDP-N-acetylmuramate dehydrogenase: murB (PW252_05655). Alternatively: UDP-N-acetylmuramate + NADP+ <=> UDP-N-acetyl-3-(1-carboxyvinyl)-D-glucosamine + NADPH + H+ (R03192, EC 1.3.1.98). Catalysed by UDP-N-acetylmuramate dehydrogenase: murB.

[Reaction sequence 7]
(1) IMP <=> Xanthosine 5'-phosphate. IMP + NAD+ + H2O <=> Xanthosine 5'-phosphate + NADH + H+ (R01130, EC 1.1.1.205). Catalysed by IMP dehydrogenase: guaB (PW252_11140).
(2) Xanthosine 5'-phosphate <=> GMP. ATP + Xanthosine 5'-phosphate + Ammonia <=> AMP + Diphosphate + GMP (R01230, EC 6.3.5.2). Catalysed by GMP synthase (glutamine-hydrolysing): guaA (PW252_05925). Alternatively: ATP + Xanthosine 5'-phosphate + L-Glutamine + H2O <=> AMP + Diphosphate + GMP + L-Glutamate (R01231, EC 6.3.5.2). Catalysed by GMP synthase (glutamine-hydrolysing): guaA.
(3) GMP <=> GDP. ATP + GMP <=> ADP + GDP (R00332, EC 2.7.4.8). Catalysed by guanylate kinase: gmk (PW252_02090).
(4) GDP <=> GTP. ATP + GDP <=> ADP + GTP (R00330, EC 2.7.4.6). Catalysed by nucleoside-diphosphate kinase: ndk.

[Reaction sequence 8 (genes listed for only part of it)]
(1) L-Histidine <=> Urocanate. L-Histidine <=> Urocanate + Ammonia (R01168, EC 4.3.1.3). Catalysed by histidine ammonia-lyase: hutH (PW252_07410).
(2) Urocanate <=> 4-Imidazolone-5-propanoate. Reaction R02914.
(3) 4-Imidazolone-5-propanoate <=> N-Formimino-L-glutamate. 4-Imidazolone-5-propanoate + H2O <=> N-Formimino-L-glutamate (R02288, EC 3.5.2.7). Catalysed by imidazolonepropionase: hutI (PW252_07445).
(4) N-Formimino-L-glutamate <=> N-Formyl-L-glutamate. Reaction R02286.
(5) N-Formyl-L-glutamate <=> L-Glutamate. Reaction R00525.
  Alternative to steps 4-5: N-Formimino-L-glutamate <=> L-Glutamate. N-Formimino-L-glutamate + H2O <=> L-Glutamate + Formamide (R02285, EC 3.5.3.8). Catalysed by formiminoglutamase: hutG (PW252_07405). Alternatively: 5-Formiminotetrahydrofolate + L-Glutamate <=> Tetrahydrofolate + N-Formimino-L-glutamate (R02287, EC 2.1.2.5). Catalysed by glutamate formiminotransferase / 5-formyltetrahydrofolate cyclo-ligase: ftcD (PW252_07435).

[Reaction sequence 9 (genes listed for only part of it)]
(1) Glycerone phosphate <=> D-Glyceraldehyde 3-phosphate. D-Glyceraldehyde 3-phosphate <=> Glycerone phosphate (R01015, EC 5.3.1.1). Catalysed by triosephosphate isomerase (TIM): tpiA (PW252_08515).
(2) D-Glyceraldehyde 3-phosphate <=> 3-Phospho-D-glyceroyl phosphate. D-Glyceraldehyde 3-phosphate + Orthophosphate + NAD+ <=> 3-Phospho-D-glyceroyl phosphate + NADH + H+ (R01061, EC 1.2.1.12). Catalysed by glyceraldehyde 3-phosphate dehydrogenase (phosphorylating): gap (PW252_00805).
(3) 3-Phospho-D-glyceroyl phosphate <=> 3-Phospho-D-glycerate. Reaction R01512.
(4) 3-Phospho-D-glycerate <=> 2-Phospho-D-glycerate. Reaction R01518.
(5) 2-Phospho-D-glycerate <=> Phosphoenolpyruvate. 2-Phospho-D-glycerate <=> Phosphoenolpyruvate + H2O (R00658, EC 4.2.1.11). Catalysed by enolase 1/2/3: eno (PW252_08065).
(6) Phosphoenolpyruvate <=> Pyruvate. ATP + Pyruvate <=> ADP + Phosphoenolpyruvate (R00200, EC 2.7.1.40). Catalysed by pyruvate kinase: pyk (PW252_07060).

[Reaction sequence 10 (genes listed for only part of it)]
(1) Pantothenate <=> D-4'-Phosphopantothenate. ATP + Pantothenate <=> ADP + D-4'-Phosphopantothenate (R03018, EC 2.7.1.33). Catalysed by type I pantothenate kinase: coaA (PW252_05015).
(2) D-4'-Phosphopantothenate <=> (R)-4'-Phosphopantothenoyl-L-cysteine. Reaction R04230 or R04231.
(3) (R)-4'-Phosphopantothenoyl-L-cysteine <=> Pantetheine 4'-phosphate. (R)-4'-Phosphopantothenoyl-L-cysteine <=> Pantetheine 4'-phosphate + CO2 (R03269, EC 4.1.1.36). Catalysed by phosphopantothenoylcysteine decarboxylase: coaC (PW252_04625).
(4) Pantetheine 4'-phosphate <=> Dephospho-CoA. ATP + Pantetheine 4'-phosphate <=> Diphosphate + Dephospho-CoA (R03035, EC 2.7.7.3). Catalysed by pantetheine-phosphate adenylyltransferase: coaD (PW252_08770).
(5) Dephospho-CoA <=> CoA. ATP + Dephospho-CoA <=> ADP + CoA (R00130, EC 2.7.1.24). Catalysed by dephospho-CoA kinase: coaE (PW252_08350).

[Reaction sequence 11]
(1) 3-Methyl-2-oxobutanoic acid + Acetyl-CoA <=> alpha-Isopropylmalate. alpha-Isopropylmalate + CoA <=> Acetyl-CoA + 3-Methyl-2-oxobutanoic acid + H2O (R01213, EC 2.3.3.13). Catalysed by 2-isopropylmalate synthase: PW252_01280.
(2) alpha-Isopropylmalate => (2R,3S)-3-Isopropylmalate. alpha-Isopropylmalate <=> 2-Isopropylmaleate + H2O (R03968, EC 4.2.1.33). Catalysed by 3-isopropylmalate/(R)-2-methylmalate dehydratase large subunit: leuC (PW252_01290); 3-isopropylmalate/(R)-2-methylmalate dehydratase small subunit: leuD (PW252_01295). Then: (2R,3S)-3-Isopropylmalate <=> 2-Isopropylmaleate + H2O (R04001, EC 4.2.1.33). Catalysed by 3-isopropylmalate/(R)-2-methylmalate dehydratase large subunit: leuC; 3-isopropylmalate/(R)-2-methylmalate dehydratase small subunit: leuD.
(3) (2R,3S)-3-Isopropylmalate <=> 4-Methyl-2-oxopentanoate. (2R,3S)-3-Isopropylmalate + NAD+ <=> (2S)-2-Isopropyl-3-oxosuccinate + NADH + H+ (R04426, EC 1.1.1.85). Catalysed by 3-isopropylmalate dehydrogenase: leuB (PW252_01285). Then: 4-Methyl-2-oxopentanoate + CO2 <=> (2S)-2-Isopropyl-3-oxosuccinate (R01652). Non-enzymatic.

[Reaction sequence 12 (genes listed for only part of it)]
(1) UDP <=> dUDP. Reaction R02018 (nrdE, nrdF), as in step 7 of reaction sequence 4.
(2) dUDP <=> dUTP. Reaction R02331 (ndk), as in step 8 of reaction sequence 4.
(3) dUTP <=> dUMP. Reaction R02100.
(4) dUMP <=> dTMP. Reaction R02101 or R06613.
(5) dTMP <=> dTDP. ATP + dTMP <=> ADP + dTDP (R02094, EC 2.7.4.9). Catalysed by dTMP kinase: tmk (PW252_04130).
(6) dTDP <=> dTTP. ATP + dTDP <=> ADP + dTTP (R02093, EC 2.7.4.6). Catalysed by nucleoside-diphosphate kinase: ndk.

[Reaction sequence 13 (genes listed for only part of it)]
(1) IMP <=> N6-(1,2-Dicarboxyethyl)-AMP. Reaction R01135.
(2) N6-(1,2-Dicarboxyethyl)-AMP <=> AMP. N6-(1,2-Dicarboxyethyl)-AMP <=> Fumarate + AMP (R01083, EC 4.3.2.2). Catalysed by adenylosuccinate lyase: purB.
(3) AMP <=> ADP. ATP + AMP <=> 2 ADP (R00127, EC 2.7.4.3). Catalysed by adenylate kinase: PW252_00495.
(4) ADP <=> ATP. ATP + NDP <=> ADP + Nucleoside triphosphate (R00331, EC 2.7.4.6). Catalysed by nucleoside-diphosphate kinase: ndk.

[Reaction sequence 14 (genes listed for only part of it)]
(1) D-Glucose 1-phosphate <=> dTDP-glucose. dTTP + D-Glucose 1-phosphate <=> Diphosphate + dTDP-glucose (R02328, EC 2.7.7.24). Catalysed by glucose-1-phosphate thymidylyltransferase: rfbA (PW252_04330).
(2) dTDP-glucose <=> dTDP-4-oxo-6-deoxy-D-glucose. dTDP-glucose <=> dTDP-4-oxo-6-deoxy-D-glucose + H2O (R06513, EC 4.2.1.46). Catalysed by dTDP-glucose 4,6-dehydratase: rfbB (PW252_04345).
(3) dTDP-4-oxo-6-deoxy-D-glucose <=> dTDP-4-dehydro-beta-L-rhamnose. Reaction R06514.
(4) dTDP-4-dehydro-beta-L-rhamnose <=> dTDP-L-rhamnose. dTDP-L-rhamnose + NADP+ <=> dTDP-4-dehydro-beta-L-rhamnose + NADPH + H+ (R02777, EC 1.1.1.133). Catalysed by dTDP-4-dehydrorhamnose reductase: rfbD (PW252_04350).

[Reaction sequence 15]
(1) L-Serine <=> O-Acetyl-L-serine. L-Serine + Acetyl-CoA <=> O-Acetyl-L-serine + CoA (R00586, EC 2.3.1.30). Catalysed by serine O-acetyltransferase: cysE (PW252_01410).
(2) O-Acetyl-L-serine + Hydrogen sulfide <=> L-Cysteine. O-Acetyl-L-serine + Hydrogen sulfide <=> L-Cysteine + Acetate (R00897, EC 2.5.1.47). Catalysed by cysteine synthase: cysK (PW252_02155).

[Reaction sequence 16 (genes listed for only part of it)]
(1) L-Glutamate <=> L-Glutamyl 5-phosphate. ATP + L-Glutamate <=> ADP + L-Glutamyl 5-phosphate (R00239, EC 2.7.2.11). Catalysed by glutamate 5-kinase: proB (PW252_03550).
(2) L-Glutamyl 5-phosphate <=> L-Glutamate 5-semialdehyde. Reaction R03313.
(3) L-Glutamate 5-semialdehyde <=> (S)-1-Pyrroline-5-carboxylate. L-Glutamate 5-semialdehyde <=> (S)-1-Pyrroline-5-carboxylate + H2O (R03314). Non-enzymatic.
(4) (S)-1-Pyrroline-5-carboxylate <=> L-Proline. L-Proline + NADP+ <=> (S)-1-Pyrroline-5-carboxylate + NADPH + H+ (R01251, EC 1.5.1.2). Catalysed by pyrroline-5-carboxylate reductase: proC (PW252_03560).

[Reaction sequence 17 (genes listed for only part of it)]
(1) D-Galactose <=> alpha-D-Galactose. Reaction R10619.
(2) alpha-D-Galactose <=> alpha-D-Galactose 1-phosphate. Reaction R01092.
(3) alpha-D-Galactose 1-phosphate + UDP-glucose <=> UDP-alpha-D-galactose + D-Glucose 1-phosphate. UDP-glucose + alpha-D-Galactose 1-phosphate <=> D-Glucose 1-phosphate + UDP-alpha-D-galactose (R00955, EC 2.7.7.12). Catalysed by UDPglucose--hexose-1-phosphate uridylyltransferase: galT (PW252_01870).
(4) UDP-alpha-D-galactose <=> UDP-glucose. UDP-glucose <=> UDP-alpha-D-galactose (R00291, EC 5.1.3.2). Catalysed by UDP-glucose 4-epimerase: galE (PW252_07160).

[Reaction sequence 18 (genes listed for only part of it)]
(1) GTP <=> Formamidopyrimidine nucleoside triphosphate. GTP + H2O <=> Formamidopyrimidine nucleoside triphosphate (R00428, EC 3.5.4.16). Catalysed by GTP cyclohydrolase IA: folE (PW252_04215).
(2) Formamidopyrimidine nucleoside triphosphate <=> 2,5-Diaminopyrimidine nucleoside triphosphate. Formamidopyrimidine nucleoside triphosphate + H2O <=> 2,5-Diaminopyrimidine nucleoside triphosphate + Formate (R05046, EC 3.5.4.16). Catalysed by GTP cyclohydrolase IA: folE.
(3) 2,5-Diaminopyrimidine nucleoside triphosphate <=> 2,5-Diamino-6-(5'-triphosphoryl-3',4'-trihydroxy-2'-oxopentyl)-amino-4-oxopyrimidine (R05048, EC 3.5.4.16). Catalysed by GTP cyclohydrolase IA: folE.
(4) 2,5-Diamino-6-(5'-triphosphoryl-3',4'-trihydroxy-2'-oxopentyl)-amino-4-oxopyrimidine <=> 7,8-Dihydroneopterin 3'-triphosphate. 7,8-Dihydroneopterin 3'-triphosphate + H2O <=> 2,5-Diamino-6-(5'-triphosphoryl-3',4'-trihydroxy-2'-oxopentyl)-amino-4-oxopyrimidine (R04639, EC 3.5.4.16). Catalysed by GTP cyclohydrolase IA: folE.
(5) 7,8-Dihydroneopterin 3'-triphosphate <=> Dihydroneopterin phosphate. Reaction R04638.
(6) Dihydroneopterin phosphate <=> 7,8-Dihydroneopterin. Reaction R04621.

This pathway is Metabolic pathways - Streptococcus iners.
KEGG pathway sins01100
Class: Pathway map
